TCA cycle V (2-oxoglutarate synthase) in Stanieria cyanosphaera
Subsystem of Stanieria-Cyanosphaera (paromita98/RECONSTRUCTION-OF-GENOME-SCALE-METABOLIC-MODEL), a genome-scale metabolic model of Stanieria cyanosphaera. It holds 24 reactions and 6 genes.

- H2O + Acetyl-CoA + Oxaloacetate -> H+ + CoA + Citrate in the cytosol. acetyl-CoA:oxaloacetate C-acetyltransferase (thioester-hydrolysing) (EC 2.3.3.3, 2.3.3.16, 2.3.3.1, 4.1.3.7), encoded by NC_019748_1_1416239_1415154.
- Citrate <-> Isocitrate in the cytosol. citrate hydroxymutase (EC 4.2.1.3, 4.2.1.4), encoded by NC_019748_1_3231240_3233834.
- NADP + Isocitrate -> CO2 + 2-Oxoglutarate + NADPH in the cytosol. Isocitrate:NADP+ oxidoreductase (decarboxylating) (EC 1.1.1.42), encoded by NC_019748_1_4218202_4216796.
- NADP + Isocitrate <-> H+ + NADPH + Oxalosuccinate in the cytosol. Isocitrate:NADP+ oxidoreductase (decarboxylating) (EC 1.1.1.42), encoded by NC_019748_1_4218202_4216796.
- H+ + Oxalosuccinate -> CO2 + 2-Oxoglutarate in the cytosol. oxalosuccinate carboxy-lyase (2-oxoglutarate-forming) (EC 1.1.1.42), encoded by NC_019748_1_4218202_4216796.
- NADP + D-threo-Isocitric acid <-> H+ + NADPH + Oxalosuccinate in the cytosol. Isocitrate:NADP+ oxidoreductase (EC 1.1.1.42), encoded by NC_019748_1_4218202_4216796.
- NADP + D-erythro-Isocitric acid <-> H+ + NADPH + Oxalosuccinate in the cytosol. Isocitrate:NADP+ oxidoreductase (EC 1.1.1.42), encoded by NC_019748_1_4218202_4216796.
- Isocitrate <-> H2O + cis-Aconitate in the cytosol. isocitrate hydro-lyase (cis-aconitate-forming) (EC 4.2.1.3, 4.2.1.4), encoded by NC_019748_1_3231240_3233834.
- Citrate <-> H2O + cis-Aconitate in the cytosol. citrate hydro-lyase (cis-aconitate-forming) (EC 4.2.1.3, 4.2.1.4), encoded by NC_019748_1_3231240_3233834.
- D-threo-Isocitric acid <-> H2O + cis-Aconitate in the cytosol. isocitrate hydro-lyase (cis-aconitate-forming) (EC 4.2.1.3, 4.2.1.4), encoded by NC_019748_1_3231240_3233834.
- D-erythro-Isocitric acid <-> H2O + cis-Aconitate in the cytosol. isocitrate hydro-lyase (cis-aconitate-forming) (EC 4.2.1.3, 4.2.1.4), encoded by NC_019748_1_3231240_3233834.
- Citrate <-> D-threo-Isocitric acid in the cytosol. citrate hydroxymutase (EC 4.2.1.3, 4.2.1.4), encoded by NC_019748_1_3231240_3233834.
- NADP + D-threo-Isocitric acid -> CO2 + 2-Oxoglutarate + NADPH in the cytosol. Isocitrate:NADP+ oxidoreductase (decarboxylating) (EC 1.1.1.42), encoded by NC_019748_1_4218202_4216796.
- Citrate <-> D-erythro-Isocitric acid in the cytosol. citrate hydroxymutase (EC 4.2.1.3, 4.2.1.4), encoded by NC_019748_1_3231240_3233834.
- NADP + D-erythro-Isocitric acid -> CO2 + 2-Oxoglutarate + NADPH in the cytosol. Isocitrate:NADP+ oxidoreductase (decarboxylating) (EC 1.1.1.42), encoded by NC_019748_1_4218202_4216796.
- L-Malate <-> H2O + Fumarate in the cytosol. (S)-malate hydro-lyase (fumarate-forming) (EC 4.2.1.2), encoded by NC_019748_1_273229_274602.
- Fumarate + Menaquinol 8 -> Succinate + Menaquinone 8 in the cytosol. fumarate reductase (EC 1.3.5.1), encoded by NC_019748_1_1570805_1570092 and NC_019748_1_2134632_2136218.
- ATP + CoA + Succinate <-> Phosphate + ADP + Succinyl-CoA in the cytosol. Succinate:CoA ligase (ADP-forming) (EC 6.2.1.5), no gene assigned.
- Succinate + Ubiquinone-8 -> Fumarate + Ubiquinol-8 in the cytosol. fumarate reductase complex (i.e. FRD, involved in anaerobic respiration, repressed in aerobic respiration) (EC 1.3.5.1), encoded by NC_019748_1_2134632_2136218.
- Fumarate + 2-Demethylmenaquinol 8 -> Succinate + 2-Demethylmenaquinone 8 in the cytosol. fumarate reductase (EC 1.3.5.1), encoded by NC_019748_1_1570805_1570092 and NC_019748_1_2134632_2136218.
- Succinate + Ubiquinone-6 -> Fumarate + Ubiquinol-6 in the cytosol. Succinic dehydrogenase (EC 1.3.5.1), encoded by NC_019748_1_2134632_2136218.
- Fumarate [cytosol] + mql7 [extracellular space] <-> Succinate [cytosol] + Menaquinone 7 [extracellular space]. succinate dehydrogenase (menaquinol 7:0 proton) (EC 1.3.5.1), encoded by NC_019748_1_1570805_1570092 and NC_019748_1_2134632_2136218.
- Fumarate [cytosol] + methymenaquinol 7 [extracellular space] -> Succinate [cytosol] + methylmenaquinone 7 [extracellular space]. succinate dehydrogenase (methylmenaquinol 7: 0proton) (EC 1.3.5.1), encoded by NC_019748_1_1570805_1570092 and NC_019748_1_2134632_2136218.
- H+ + ATP + CoA + Itaconate <-> Phosphate + ADP + Itaconyl-CoA in the cytosol. Itaconate:CoA ligase (ADP-forming) (EC 6.2.1.5), no gene assigned.